One subsystem of AGORA2 Gardnerella vaginalis 14019 MetR, a genome-scale metabolic model of Gardnerella vaginalis 14019 MetR, version 2.01: 11 reactions and 9 genes.
Reactions are grouped by the subsystem they have in other AGORA2 strains.

- 5 Methyltetrahydropteroyltri L glutamate + S-Adenosyl-L-homocysteine + proton <=> S-Adenosyl-L-methionine + Tetrahydropteroyltri L glutamate in the cytoplasm. Methyltransferase (EC 2.1.1.-), encoded by AM507_RS05910.
- S-Adenosyl-L-homocysteine + Water <=> Adenosine + L-homocysteine in the cytoplasm. Adenosylhomocysteinase (EC 3.3.1.1), encoded by AM507_RS02840.
- 5-Methyltetrahydrofolate + L-homocysteine <=> proton + L-methionine + 5,6,7,8-Tetrahydrofolate in the cytoplasm. 5-MethyltetrahydrofolateL-homocysteine S-methyltransferase (EC 2.1.1.13), no gene assigned.
- ATP + Water + L-methionine => S-Adenosyl-L-methionine + hydrogenphosphate + Diphosphate in the cytoplasm. Methionine Adenosyltransferase (EC 2.5.1.6), encoded by AM507_RS05995.
- 5 Methyltetrahydropteroyltri L glutamate + L-homocysteine => L-methionine + Tetrahydropteroyltri L glutamate in the cytoplasm. 5 methyltetrahydropteroyltriglutamate homocysteine S methyltransferase (EC 2.1.1.14), encoded by AM507_RS05910.
- S-Adenosyl-L-homocysteine + Water <=> Adenine + S-Ribosyl-L-homocysteine in the cytoplasm. S-adenosylhomocysteine nucleosidase reversible (EC 3.2.2.9), encoded by (AM507_RS02825 or AM507_RS02690) and (AM507_RS02825 or AM507_RS02690).
- S-Ribosyl-L-homocysteine => 4,5-dihydroxy-2,3-pentanedione + L-homocysteine in the cytoplasm. S-ribosylhomocysteine cleavage enzyme (EC 4.4.1.21), encoded by AM507_RS04890.
- Acetyl-CoA + L-serine => O-Acetyl-L-serine + Coenzyme A in the cytoplasm. Serine acetyltransferase (EC 2.3.1.30), encoded by AM507_RS05410.
- O-Acetyl-L-serine + Hydrogen sulfide => Acetate + L-cysteine + proton in the cytoplasm. cysteine synthase (EC 2.5.1.47), encoded by AM507_RS05405.
- O-Acetyl-L-serine + Reduced thioredoxin + thiosulfate(2-) <=> Acetate + L-cysteine + proton + Sulfite + Oxidized thioredoxin in the cytoplasm. cysteine synthase (Thiosulfate) (EC 2.5.1.47), encoded by AM507_RS05405.
- L-serine => Ammonium + Pyruvate in the cytoplasm. L-Serine Ammonia-Lyase Ec:4.3.1.17, encoded by AM507_RS03190 and AM507_RS03190.

Subsystem: Methionine and cysteine metabolism